2676753.3 (emmamglass/Gardnerella_Pangenome): Glycerophospholipid metabolism
Organism: Bifidobacteriaceae bacterium NR043
6 reactions and 5 genes.
The model file names no subsystems; reactions are grouped by the subsystem or pathway that their identifiers have in BiGG, VMH, KEGG or MetaCyc, so a group may be only a fragment of its pathway.
Gene identifiers with a prefix, such as gva:HMPREF0424_0805, appear to be sequence matches in KEGG and can belong to other species.

1. CTP:phosphatidate cytidyltransferase (rxn06043_c), EC 2.7.7.41
   1,2-diacyl-sn-glycerol 3-phosphate + CTP <=> PPi + CDP-diacylglycerol  (cytosol)
   Genes: gva:HMPREF0424_0805

2. Cdp-Diacylglycerol:Phosphatidylglycerol 3-Phosphatidyltransferase (rxn06081_c), EC 2.7.8.-
   CDP-diacylglycerol + Phosphatidylglycerol <=> Cardiolipin + CMP + H+  (cytosol)
   Genes: gva:HMPREF0424_0802

3. CDPdiacylglycerol:sn-glycerol-3-phosphate 3-phosphatidyltransferase (rxn06045_c), EC 2.7.8.5
   Glycerol-3-phosphate + CDP-diacylglycerol <=> Phosphatidylglycerophosphate + CMP + H+  (cytosol)
   Genes: gva:HMPREF0424_0840 or gva:HMPREF0424_1023

4. 1.1.1.8-RXN (rxn37873_c), EC 1.1.1.94
   NAD + Glycerol-3-phosphate <=> NADH + H+ + Glycerone-phosphate  (cytosol)
   Genes: gva:HMPREF0424_1234

5. Glycerol-3-Phosphate Dehydrogenase (Nad(P)+)-(Nadp) (rxn31786_c), EC 1.1.1.94
   NADP + Glycerol-3-phosphate <=> NADPH + H+ + Glycerone-phosphate  (cytosol)
   Genes: gva:HMPREF0424_1234

6. 2,3-bis-(O-phytanyl)-sn-glycerol 1-phosphate:acceptor oxidoreductase (rxn40163_c), EC 1.3.99.34
   A + (2S)-2,3-bis{[(3R,7R,11R)-3,7,11,15-tetramethylhexadecyl]oxy}propyl phosphate <=> 2,3-Bis-O-(geranylgeranyl)glycerol 1-phosphate + AH2  (cytosol)

Genes: gva:HMPREF0424_0802, gva:HMPREF0424_0840, gva:HMPREF0424_1023, gva:HMPREF0424_0805, gva:HMPREF0424_1234